# Microbial metabolism in diverse environments - Novosphingobium sp. ES2-1 (part 1 of 3)
KEGG pathway novo01120
Organism: Novosphingobium sp. ES2-1 (Prokaryotes > Bacteria > Alphaproteobacteria > Novosphingobium)
The steps and any description are KEGG's general ones. This genome's genes are matched to them by orthology.
Only part of this genome's gene assignments is listed here.
Class: Pathway map

[Catechol meta-cleavage, catechol => acetyl-CoA / 4-methylcatechol => propanoyl-CoA (module M00569, complete in this genome)]
(1) Catechol <=> 2-Hydroxymuconate semialdehyde. Catechol + Oxygen <=> 2-Hydroxymuconate semialdehyde (R00816, EC 1.13.11.2). Catalysed by catechol 2,3-dioxygenase: IM701_20995.
(2) 2-Hydroxymuconate semialdehyde <=> 2-Hydroxymuconate. 2-Hydroxymuconate semialdehyde + NAD+ + H2O <=> 2-Hydroxymuconate + NADH + H+ (R02762, EC 1.2.1.85). Catalysed by aminomuconate-semialdehyde/2-hydroxymuconate-6-semialdehyde dehydrogenase: IM701_20985.
(3) 2-Hydroxymuconate <=> gamma-Oxalocrotonate (R03966, EC 5.3.2.6). Catalysed by 4-oxalocrotonate tautomerase: IM701_20960.
(4) gamma-Oxalocrotonate <=> 2-Hydroxy-2,4-pentadienoate. gamma-Oxalocrotonate <=> 2-Hydroxy-2,4-pentadienoate + CO2 (R02602, EC 4.1.1.77). Catalysed by 2-oxo-3-hexenedioate decarboxylase: IM701_20965.
Alternative to steps 2-4: 2-Hydroxymuconate semialdehyde <=> 2-Hydroxy-2,4-pentadienoate. 2-Hydroxy-2,4-pentadienoate + Formate <=> 2-Hydroxymuconate semialdehyde + H2O (R02604, EC 3.7.1.9). Catalysed by 2-hydroxymuconate-semialdehyde hydrolase: IM701_21000.
(5) 2-Hydroxy-2,4-pentadienoate <=> 4-Hydroxy-2-oxopentanoate. 2-Hydroxy-2,4-pentadienoate + H2O <=> 4-Hydroxy-2-oxopentanoate (R02601, EC 4.2.1.80). Catalysed by 2-keto-4-pentenoate hydratase: IM701_16110, IM701_20980; 2-oxopent-4-enoate/cis-2-oxohex-4-enoate hydratase: IM701_15590.
(6) 4-Hydroxy-2-oxopentanoate <=> Pyruvate + Acetaldehyde. Acetaldehyde + Pyruvate <=> 4-Hydroxy-2-oxopentanoate (R00750, EC 4.1.3.39). Catalysed by 4-hydroxy 2-oxovalerate aldolase: dmpG (IM701_15580), dmpG (IM701_20970).
(7) Acetaldehyde <=> Acetyl-CoA. Acetaldehyde + CoA + NAD+ <=> Acetyl-CoA + NADH + H+ (R00228, EC 1.2.1.10). Catalysed by acetaldehyde dehydrogenase: IM701_15585, IM701_20975.
(8) New starting compound: 4-Methylcatechol <=> 2-Hydroxy-5-methyl-cis,cis-muconic semialdehyde. 4-Methylcatechol + Oxygen <=> 2-Hydroxy-5-methyl-cis,cis-muconic semialdehyde (R05295, EC 1.13.11.2). Catalysed by catechol 2,3-dioxygenase: IM701_20995.
(9) 2-Hydroxy-5-methyl-cis,cis-muconic semialdehyde <=> 2-Hydroxy-5-methyl-cis,cis-muconate. 2-Hydroxy-5-methyl-cis,cis-muconic semialdehyde + NAD+ + H2O <=> 2-Hydroxy-5-methyl-cis,cis-muconate + NADH + H+ (R05353, EC 1.2.1.85). Catalysed by aminomuconate-semialdehyde/2-hydroxymuconate-6-semialdehyde dehydrogenase: IM701_20985.
(10) 2-Hydroxy-5-methyl-cis,cis-muconate <=> 2-Oxo-5-methyl-cis-muconate (R05389, EC 5.3.2.6). Catalysed by 4-oxalocrotonate tautomerase: IM701_20960.
(11) 2-Oxo-5-methyl-cis-muconate <=> 2-Hydroxy-cis-hex-2,4-dienoate. 2-Oxo-5-methyl-cis-muconate <=> 2-Hydroxy-cis-hex-2,4-dienoate + CO2 (R05374, EC 4.1.1.77). Catalysed by 2-oxo-3-hexenedioate decarboxylase: IM701_20965.
Alternative to steps 9-11: 2-Hydroxy-5-methyl-cis,cis-muconic semialdehyde <=> 2-Hydroxy-cis-hex-2,4-dienoate. 2-Hydroxy-5-methyl-cis,cis-muconic semialdehyde + H2O <=> Formate + 2-Hydroxy-cis-hex-2,4-dienoate (R05865, EC 3.7.1.9). Catalysed by 2-hydroxymuconate-semialdehyde hydrolase: IM701_21000.
(12) 2-Hydroxy-cis-hex-2,4-dienoate <=> 4-Hydroxy-2-oxohexanoic acid. 2-Hydroxy-cis-hex-2,4-dienoate + H2O <=> 4-Hydroxy-2-oxohexanoic acid (R05864, EC 4.2.1.132). Catalysed by 2-oxopent-4-enoate/cis-2-oxohex-4-enoate hydratase: IM701_15590.
(13) 4-Hydroxy-2-oxohexanoic acid <=> Pyruvate + Propanal. Reaction R05298.
(14) Propanal <=> Propanoyl-CoA. Reaction R09097.

[Pentose phosphate pathway, non-oxidative phase, fructose-6P => ribose-5P (module M00007, complete in this genome)]
(1) D-Fructose 6-phosphate + D-Glyceraldehyde 3-phosphate <=> D-Erythrose 4-phosphate + D-Xylulose 5-phosphate (R01067, EC 2.2.1.1). Catalysed by transketolase: tkt (IM701_07315).
(2) D-Erythrose 4-phosphate + D-Fructose 6-phosphate <=> Sedoheptulose 7-phosphate + D-Glyceraldehyde 3-phosphate. Sedoheptulose 7-phosphate + D-Glyceraldehyde 3-phosphate <=> D-Erythrose 4-phosphate + D-Fructose 6-phosphate (R08575, EC 2.2.1.2). Catalysed by transaldolase: fsa (IM701_05490).
(3) Sedoheptulose 7-phosphate + D-Glyceraldehyde 3-phosphate <=> D-Ribose 5-phosphate + D-Xylulose 5-phosphate (R01641, EC 2.2.1.1). Catalysed by transketolase: tkt.
(4) D-Xylulose 5-phosphate <=> D-Ribulose 5-phosphate. D-Ribulose 5-phosphate <=> D-Xylulose 5-phosphate (R01529, EC 5.1.3.1). Catalysed by ribulose-phosphate 3-epimerase: IM701_15130.
(5) D-Ribulose 5-phosphate <=> D-Ribose 5-phosphate. D-Ribose 5-phosphate <=> D-Ribulose 5-phosphate (R01056, EC 5.3.1.6). Catalysed by ribose 5-phosphate isomerase B: rpiB (IM701_06260).

[Entner-Doudoroff pathway, glucose-6P => glyceraldehyde-3P + pyruvate (module M00008, complete in this genome)]
(1) beta-D-Glucose 6-phosphate <=> D-Glucono-1,5-lactone 6-phosphate. beta-D-Glucose 6-phosphate + NADP+ <=> D-Glucono-1,5-lactone 6-phosphate + NADPH + H+ (R02736, EC 1.1.1.363, 1.1.1.49). Catalysed by glucose-6-phosphate 1-dehydrogenase: zwf (IM701_08275).
(2) D-Glucono-1,5-lactone 6-phosphate <=> 6-Phospho-D-gluconate. D-Glucono-1,5-lactone 6-phosphate + H2O <=> 6-Phospho-D-gluconate (R02035, EC 3.1.1.31). Catalysed by 6-phosphogluconolactonase: IM701_08270.
(3) 6-Phospho-D-gluconate <=> 2-Dehydro-3-deoxy-6-phospho-D-gluconate. 6-Phospho-D-gluconate <=> 2-Dehydro-3-deoxy-6-phospho-D-gluconate + H2O (R02036, EC 4.2.1.12). Catalysed by phosphogluconate dehydratase: IM701_08265.
(4) 2-Dehydro-3-deoxy-6-phospho-D-gluconate <=> D-Glyceraldehyde 3-phosphate + Pyruvate (R05605, EC 4.1.2.14). Catalysed by 2-dehydro-3-deoxyphosphogluconate aldolase / (4S)-4-hydroxy-2-oxoglutarate aldolase: eda (IM701_05240).

[Assimilatory sulfate reduction, sulfate => H2S (module M00176, complete in this genome)]
(1) Sulfate <=> Adenylyl sulfate. ATP + Sulfate <=> Diphosphate + Adenylyl sulfate (R00529, EC 2.7.7.4). Catalysed by bifunctional enzyme CysN/CysC: cysN (IM701_00715); sulfate adenylyltransferase subunit 2: cysD (IM701_00720).
(2) Adenylyl sulfate <=> 3'-Phosphoadenylyl sulfate. ATP + Adenylyl sulfate <=> ADP + 3'-Phosphoadenylyl sulfate (R00509, EC 2.7.1.25). Catalysed by bifunctional enzyme CysN/CysC: cysN.
(3) 3'-Phosphoadenylyl sulfate <=> Sulfite. Thioredoxin + 3'-Phosphoadenylyl sulfate <=> Thioredoxin disulfide + Sulfite + Adenosine 3',5'-bisphosphate (R02021, EC 1.8.4.8). Catalysed by phosphoadenosine phosphosulfate reductase: IM701_05280.
(4) Sulfite <=> Hydrogen sulfide. Hydrogen sulfide + 3 NADP+ + 3 H2O <=> Sulfite + 3 NADPH + 3 H+ (R00858, EC 1.8.1.2). Catalysed by sulfite reductase (NADPH) flavoprotein alpha-component: IM701_20585; sulfite reductase (NADPH) hemoprotein beta-component: IM701_05290, IM701_20580.

[Assimilatory nitrate reduction, nitrate => ammonia (module M00531, complete in this genome)]
(1) Nitrate <=> Nitrite. Nitrite + Acceptor + H2O <=> Nitrate + Reduced acceptor (R00798, EC 1.7.99.-). Catalysed by assimilatory nitrate reductase catalytic subunit: IM701_16655.
(2) Nitrite <=> Ammonia. Ammonia + 3 NAD+ + 2 H2O <=> Nitrite + 3 NADH + 3 H+ (R00787, EC 1.7.1.4). Catalysed by nitrite reductase [NAD(P)H] small subunit: nirD (IM701_16660); nitrite reductase [NAD(P)H] large subunit: IM701_16665. Alternatively: Ammonia + 3 NADP+ + 2 H2O <=> Nitrite + 3 NADPH + 3 H+ (R00789, EC 1.7.1.4). Catalysed by nitrite reductase [NAD(P)H] small subunit: nirD; nitrite reductase [NAD(P)H] large subunit: IM701_16665.

[CAM (Crassulacean acid metabolism), dark (module M00168, complete in this genome)]
(1) Phosphoenolpyruvate + CO2 <=> Oxaloacetate. Orthophosphate + Oxaloacetate <=> H2O + Phosphoenolpyruvate + CO2 (R00345, EC 4.1.1.31). Catalysed by phosphoenolpyruvate carboxylase: IM701_05245.
(2) Oxaloacetate <=> (S)-Malate. (S)-Malate + NAD+ <=> Oxaloacetate + NADH + H+ (R00342, EC 1.1.1.37). Catalysed by malate dehydrogenase: mdh (IM701_10765).

[CAM (Crassulacean acid metabolism), light (module M00169, complete in this genome)]
(1) (S)-Malate <=> Pyruvate + CO2. (S)-Malate + NADP+ <=> Pyruvate + CO2 + NADPH + H+ (R00216, EC 1.1.1.40). Catalysed by malate dehydrogenase (oxaloacetate-decarboxylating)(NADP+): IM701_00500.
(2) Pyruvate <=> Phosphoenolpyruvate. ATP + Pyruvate + Orthophosphate <=> AMP + Phosphoenolpyruvate + Diphosphate (R00206, EC 2.7.9.1). Catalysed by pyruvate, orthophosphate dikinase: IM701_06515, IM701_21190.

[Reductive citrate cycle (Arnon-Buchanan cycle) (module M00173, partly present)]
(1) Acetyl-CoA <=> Pyruvate. 2 Reduced ferredoxin + Acetyl-CoA + CO2 + 2 H+ <=> 2 Oxidized ferredoxin + Pyruvate + CoA (R01196, EC 1.2.7.11). Catalysed by 2-oxoglutarate/2-oxoacid ferredoxin oxidoreductase subunit alpha: IM701_09000; 2-oxoglutarate/2-oxoacid ferredoxin oxidoreductase subunit beta: IM701_08995.
(2) Pyruvate <=> Phosphoenolpyruvate. Reaction R00206 (IM701_06515, IM701_21190), as in step 2 of module M00169.
(3) Phosphoenolpyruvate <=> Oxaloacetate. Reaction R00345 (IM701_05245), as in step 1 of module M00168.
Alternative to steps 2-3: Pyruvate <=> Oxaloacetate. ATP + Pyruvate + HCO3- <=> ADP + Orthophosphate + Oxaloacetate (R00344, EC 6.4.1.1). Catalysed by pyruvate carboxylase: IM701_20935.
(4) Oxaloacetate <=> (S)-Malate. Reaction R00342 (mdh), as in step 2 of module M00168.
(5) (S)-Malate <=> Fumarate. (S)-Malate <=> Fumarate + H2O (R01082, EC 4.2.1.2). Catalysed by fumarate hydratase, class I: IM701_00130; fumarate hydratase, class II: fumC (IM701_09350).
(6) Fumarate <=> Succinate. Quinone + Succinate <=> Hydroquinone + Fumarate (R02164, EC 1.3.5.1). Catalysed by succinate dehydrogenase flavoprotein subunit: IM701_09055; succinate dehydrogenase iron-sulfur subunit: IM701_05830; succinate dehydrogenase cytochrome b subunit: sdhC (IM701_09065); succinate dehydrogenase membrane anchor subunit: sdhD (IM701_09060).
(7) Succinate <=> Succinyl-CoA. ATP + Succinate + CoA <=> ADP + Orthophosphate + Succinyl-CoA (R00405, EC 6.2.1.5). Catalysed by succinyl-CoA synthetase alpha subunit: sucD (IM701_04770), sucD (IM701_10770); succinyl-CoA synthetase beta subunit: sucC (IM701_00875), sucC (IM701_04775).
(8) Succinyl-CoA <=> 2-Oxoglutarate. 2 Reduced ferredoxin + Succinyl-CoA + CO2 + 2 H+ <=> 2 Oxidized ferredoxin + 2-Oxoglutarate + CoA (R01197, EC 1.2.7.11, 1.2.7.3). Catalysed by 2-oxoglutarate/2-oxoacid ferredoxin oxidoreductase subunit alpha: IM701_09000; 2-oxoglutarate/2-oxoacid ferredoxin oxidoreductase subunit beta: IM701_08995.
(9) 2-Oxoglutarate <=> Isocitrate. Isocitrate + NADP+ <=> 2-Oxoglutarate + CO2 + NADPH + H+ (R00267, EC 1.1.1.42). Catalysed by isocitrate dehydrogenase: IM701_11700.
(10) Isocitrate <=> cis-Aconitate. Isocitrate <=> cis-Aconitate + H2O (R01900, EC 4.2.1.3). Catalysed by aconitate hydratase A / 2-methylisocitrate dehydratase: acnA (IM701_14195).
(11) cis-Aconitate <=> Citrate. Citrate <=> cis-Aconitate + H2O (R01325, EC 4.2.1.3). Catalysed by aconitate hydratase A / 2-methylisocitrate dehydratase: acnA.
(12) Citrate <=> (3S)-Citryl-CoA. Reaction R01322.
(13) (3S)-Citryl-CoA <=> Oxaloacetate + Acetyl-CoA. Reaction R00354.

[Reductive pentose phosphate cycle (Calvin cycle) (module M00165, partly present)]
(1) CO2 + D-Ribulose 1,5-bisphosphate <=> 3-Phospho-D-glycerate. Reaction R00024.
(2) 3-Phospho-D-glycerate <=> 3-Phospho-D-glyceroyl phosphate. ATP + 3-Phospho-D-glycerate <=> ADP + 3-Phospho-D-glyceroyl phosphate (R01512, EC 2.7.2.3). Catalysed by phosphoglycerate kinase: IM701_07300.
(3) 3-Phospho-D-glyceroyl phosphate <=> D-Glyceraldehyde 3-phosphate. D-Glyceraldehyde 3-phosphate + Orthophosphate + NAD+ <=> 3-Phospho-D-glyceroyl phosphate + NADH + H+ (R01061, EC 1.2.1.12). Catalysed by glyceraldehyde 3-phosphate dehydrogenase (phosphorylating): gap (IM701_07310).
(4) D-Glyceraldehyde 3-phosphate <=> Glycerone phosphate (R01015, EC 5.3.1.1). Catalysed by triosephosphate isomerase (TIM): IM701_08100.
(5) D-Glyceraldehyde 3-phosphate + Glycerone phosphate <=> D-Fructose 1,6-bisphosphate. D-Fructose 1,6-bisphosphate <=> Glycerone phosphate + D-Glyceraldehyde 3-phosphate (R01068, EC 4.1.2.13). Catalysed by fructose-bisphosphate aldolase, class I: IM701_07295.
(6) D-Fructose 1,6-bisphosphate <=> D-Fructose 6-phosphate. D-Fructose 1,6-bisphosphate + H2O <=> D-Fructose 6-phosphate + Orthophosphate (R00762, EC 3.1.3.11). Catalysed by fructose-1,6-bisphosphatase II / sedoheptulose-1,7-bisphosphatase: glpX (IM701_14705).
(7) D-Fructose 6-phosphate + D-Glyceraldehyde 3-phosphate <=> D-Erythrose 4-phosphate + D-Xylulose 5-phosphate. Reaction R01067 (tkt), as in step 1 of module M00007.
(8) D-Erythrose 4-phosphate + Glycerone phosphate <=> Sedoheptulose 1,7-bisphosphate. Sedoheptulose 1,7-bisphosphate <=> Glycerone phosphate + D-Erythrose 4-phosphate (R01829, EC 4.1.2.13). Catalysed by fructose-bisphosphate aldolase, class I: IM701_07295.
(9) From the product of step 7: D-Erythrose 4-phosphate + D-Fructose 6-phosphate <=> Sedoheptulose 7-phosphate + D-Glyceraldehyde 3-phosphate. Reaction R08575 (fsa), as in step 2 of module M00007.
(10) From the product of step 8: Sedoheptulose 1,7-bisphosphate <=> Sedoheptulose 7-phosphate. Sedoheptulose 1,7-bisphosphate + H2O <=> Sedoheptulose 7-phosphate + Orthophosphate (R01845, EC 3.1.3.11, 3.1.3.37). Catalysed by fructose-1,6-bisphosphatase II / sedoheptulose-1,7-bisphosphatase: glpX.
(11) Sedoheptulose 7-phosphate + D-Glyceraldehyde 3-phosphate <=> D-Ribose 5-phosphate + D-Xylulose 5-phosphate. Reaction R01641 (tkt), as in step 3 of module M00007.
(12) D-Ribose 5-phosphate <=> D-Ribulose 5-phosphate. Reaction R01056 (rpiB), as in step 5 of module M00007.
(13) From the product of step 11: D-Xylulose 5-phosphate <=> D-Ribulose 5-phosphate. Reaction R01529 (IM701_15130), as in step 4 of module M00007.
(14) D-Ribulose 5-phosphate <=> D-Ribulose 1,5-bisphosphate. Reaction R01523.

[Pentose phosphate pathway (Pentose phosphate cycle) (module M00004, partly present)]
(1) beta-D-Glucose 6-phosphate <=> D-Glucono-1,5-lactone 6-phosphate. Reaction R02736 (zwf), as in step 1 of module M00008. Alternatively: beta-D-Glucose 6-phosphate + NAD+ <=> D-Glucono-1,5-lactone 6-phosphate + NADH + H+ (R10907, EC 1.1.1.363). Catalysed by glucose-6-phosphate 1-dehydrogenase: zwf.
(2) D-Glucono-1,5-lactone 6-phosphate <=> 6-Phospho-D-gluconate. Reaction R02035 (IM701_08270), as in step 2 of module M00008.
(3) 6-Phospho-D-gluconate <=> D-Ribulose 5-phosphate. Reaction R01528 or R10221.
(4) D-Ribulose 5-phosphate <=> D-Xylulose 5-phosphate. Reaction R01529 (IM701_15130), as in step 4 of module M00007.
(5) From the product of step 3: D-Ribulose 5-phosphate <=> D-Ribose 5-phosphate. Reaction R01056 (rpiB), as in step 5 of module M00007.
(6) D-Ribose 5-phosphate + D-Xylulose 5-phosphate <=> Sedoheptulose 7-phosphate + D-Glyceraldehyde 3-phosphate. Reaction R01641 (tkt), as in step 3 of module M00007.
(7) Sedoheptulose 7-phosphate + D-Glyceraldehyde 3-phosphate <=> D-Erythrose 4-phosphate + D-Fructose 6-phosphate. Reaction R08575 (fsa), as in step 2 of module M00007.
(8) D-Erythrose 4-phosphate + D-Xylulose 5-phosphate <=> D-Fructose 6-phosphate + D-Glyceraldehyde 3-phosphate. Reaction R01067 (tkt), as in step 1 of module M00007.
(9) D-Fructose 6-phosphate <=> alpha-D-Glucose 6-phosphate. alpha-D-Glucose 6-phosphate <=> D-Fructose 6-phosphate (R13199, EC 5.3.1.9). Catalysed by glucose-6-phosphate isomerase: pgi (IM701_08750).
(10) alpha-D-Glucose 6-phosphate <=> beta-D-Glucose 6-phosphate (R02739, EC 5.3.1.9). Catalysed by glucose-6-phosphate isomerase: pgi.

[Benzoate degradation, benzoate => catechol / methylbenzoate => methylcatechol (module M00551, partly present)]
(1) Benzoate <=> (1R,6S)-1,6-Dihydroxycyclohexa-2,4-diene-1-carboxylate. Benzoate + NADH + H+ + Oxygen <=> (1R,6S)-1,6-Dihydroxycyclohexa-2,4-diene-1-carboxylate + NAD+ (R05621, EC 1.14.12.10). Catalysed by benzoate/toluate 1,2-dioxygenase subunit alpha: IM701_09460, IM701_21030; benzoate/toluate 1,2-dioxygenase subunit beta: IM701_09455, IM701_21025.
(2) (1R,6S)-1,6-Dihydroxycyclohexa-2,4-diene-1-carboxylate <=> Catechol. (1R,6S)-1,6-Dihydroxycyclohexa-2,4-diene-1-carboxylate + NAD+ <=> Catechol + NADH + CO2 + H+ (R00813, EC 1.3.1.25). Catalysed by dihydroxycyclohexadiene carboxylate dehydrogenase: IM701_20835.
(3) New starting compound: Toluate <=> cis-1,2-Dihydroxy-4-methylcyclohexa-3,5-diene-1-carboxylate. Toluate + Oxygen + NADH + H+ <=> cis-1,2-Dihydroxy-4-methylcyclohexa-3,5-diene-1-carboxylate + NAD+ (R05290, EC 1.14.12.-). Catalysed by benzoate/toluate 1,2-dioxygenase subunit alpha: IM701_09460, IM701_21030; benzoate/toluate 1,2-dioxygenase subunit beta: IM701_09455, IM701_21025.
(4) cis-1,2-Dihydroxy-4-methylcyclohexa-3,5-diene-1-carboxylate <=> 4-Methylcatechol. cis-1,2-Dihydroxy-4-methylcyclohexa-3,5-diene-1-carboxylate + NAD+ <=> 4-Methylcatechol + CO2 + NADH + H+ (R05292, EC 1.3.1.67). Catalysed by dihydroxycyclohexadiene carboxylate dehydrogenase: IM701_20835.
(5) New starting compound: o-Toluate <=> 1,2-Dihydroxy-6-methylcyclohexa-3,5-dienecarboxylate. o-Toluate + Oxygen + NADH + H+ <=> 1,2-Dihydroxy-6-methylcyclohexa-3,5-dienecarboxylate + NAD+ (R05428, EC 1.14.12.-). Catalysed by benzoate/toluate 1,2-dioxygenase subunit alpha: IM701_09460, IM701_21030; benzoate/toluate 1,2-dioxygenase subunit beta: IM701_09455, IM701_21025.
(6) 1,2-Dihydroxy-6-methylcyclohexa-3,5-dienecarboxylate <=> 2,3-Dihydroxytoluene. 1,2-Dihydroxy-6-methylcyclohexa-3,5-dienecarboxylate + NAD+ <=> 2,3-Dihydroxytoluene + NADH + CO2 + H+ (R05314, EC 1.3.1.68). Catalysed by dihydroxycyclohexadiene carboxylate dehydrogenase: IM701_20835.
(7) New starting compound: m-Methylbenzoate <=> 1,6-Dihydroxy-5-methylcyclohexa-2,4-dienecarboxylate. m-Methylbenzoate + NADH + Oxygen + H+ <=> 1,6-Dihydroxy-5-methylcyclohexa-2,4-dienecarboxylate + NAD+ (R05665, EC 1.14.12.-). Catalysed by benzoate/toluate 1,2-dioxygenase subunit alpha: IM701_09460, IM701_21030; benzoate/toluate 1,2-dioxygenase subunit beta: IM701_09455, IM701_21025.
(8) 1,6-Dihydroxy-5-methylcyclohexa-2,4-dienecarboxylate <=> 2,3-Dihydroxytoluene. 1,6-Dihydroxy-5-methylcyclohexa-2,4-dienecarboxylate + NAD+ <=> 2,3-Dihydroxytoluene + CO2 + NADH + H+ (R05309, EC 1.3.1.-). Catalysed by dihydroxycyclohexadiene carboxylate dehydrogenase: IM701_20835.

[Ethylmalonyl pathway (module M00373, partly present)]
(1) Acetyl-CoA <=> Acetoacetyl-CoA. 2 Acetyl-CoA <=> CoA + Acetoacetyl-CoA (R00238, EC 2.3.1.16, 2.3.1.9). Catalysed by acetyl-CoA C-acetyltransferase: IM701_05075, IM701_05700, IM701_05915, IM701_11935, IM701_12425, IM701_20360; acetyl-CoA acyltransferase: IM701_04010, IM701_12120, IM701_15485, IM701_15525, IM701_20405, IM701_20440.
(2) Acetoacetyl-CoA <=> (R)-3-Hydroxybutanoyl-CoA. (R)-3-Hydroxybutanoyl-CoA + NADP+ <=> Acetoacetyl-CoA + NADPH + H+ (R01977, EC 1.1.1.36). Catalysed by acetoacetyl-CoA reductase: phbB (IM701_19395).
(3) (R)-3-Hydroxybutanoyl-CoA <=> Crotonoyl-CoA. Reaction R03027.
(4) Crotonoyl-CoA <=> (2S)-Ethylmalonyl-CoA. Reaction R09291.
(5) (2S)-Ethylmalonyl-CoA <=> (2R)-Ethylmalonyl-CoA (R09979, EC 5.1.99.1). Catalysed by methylmalonyl-CoA/ethylmalonyl-CoA epimerase: mce (IM701_12420).
(6) (2R)-Ethylmalonyl-CoA <=> (2S)-Methylsuccinyl-CoA. Reaction R09292.
(7) (2S)-Methylsuccinyl-CoA <=> 2-Methylfumaryl-CoA. (2S)-Methylsuccinyl-CoA + Electron-transferring flavoprotein <=> 2-Methylfumaryl-CoA + Reduced electron-transferring flavoprotein (R09293, EC 1.3.8.12). Catalysed by (2S)-methylsuccinyl-CoA dehydrogenase: IM701_15750.
(8) 2-Methylfumaryl-CoA <=> L-erythro-3-Methylmalyl-CoA. Reaction R05076.
(9) L-erythro-3-Methylmalyl-CoA <=> Propanoyl-CoA + Glyoxylate. Reaction R00934.
(10) Glyoxylate <=> L-Malyl-CoA. Reaction R00473.
(11) L-Malyl-CoA <=> (S)-Malate. Reaction R10612.
(12) From the product of step 9: Propanoyl-CoA <=> (S)-Methylmalonyl-CoA. ATP + Propanoyl-CoA + HCO3- <=> ADP + Orthophosphate + (S)-Methylmalonyl-CoA (R01859, EC 6.4.1.3). Catalysed by propionyl-CoA carboxylase alpha subunit: IM701_12405; propionyl-CoA carboxylase beta subunit: IM701_12430.
(13) (S)-Methylmalonyl-CoA <=> (R)-Methylmalonyl-CoA. (R)-Methylmalonyl-CoA <=> (S)-Methylmalonyl-CoA (R02765, EC 5.1.99.1). Catalysed by methylmalonyl-CoA/ethylmalonyl-CoA epimerase: mce.
(14) (R)-Methylmalonyl-CoA <=> Succinyl-CoA (R00833, EC 5.4.99.2). Catalysed by methylmalonyl-CoA mutase: scpA (IM701_12415).

[Trans-cinnamate degradation, trans-cinnamate => acetyl-CoA (module M00545, partly present)]
(1) trans-Cinnamate <=> cis-3-(3-Carboxyethenyl)-3,5-cyclohexadiene-1,2-diol. trans-Cinnamate + Oxygen + NADH + H+ <=> cis-3-(3-Carboxyethenyl)-3,5-cyclohexadiene-1,2-diol + NAD+ (R06783, EC 1.14.12.19). Catalysed by 3-phenylpropionate/trans-cinnamate dioxygenase ferredoxin reductase component: IM701_00270, IM701_20840; 3-phenylpropionate/trans-cinnamate dioxygenase ferredoxin component: IM701_16865.
(2) cis-3-(3-Carboxyethenyl)-3,5-cyclohexadiene-1,2-diol <=> trans-2,3-Dihydroxycinnamate. Reaction R06785.
(3) From the substrate of step 1: trans-Cinnamate => trans-3-Hydroxycinnamate. Reaction R06781.
(4) trans-3-Hydroxycinnamate <=> trans-2,3-Dihydroxycinnamate. trans-3-Hydroxycinnamate + Oxygen + NADH + H+ <=> trans-2,3-Dihydroxycinnamate + H2O + NAD+ (R06787, EC 1.14.13.127). Catalysed by 3-(3-hydroxy-phenyl)propionate hydroxylase: IM701_15820.
(5) trans-2,3-Dihydroxycinnamate <=> 2-Hydroxy-6-ketononatrienedioate. Reaction R06788.
(6) 2-Hydroxy-6-ketononatrienedioate <=> 2-Hydroxy-2,4-pentadienoate. Reaction R06789.
(7) 2-Hydroxy-2,4-pentadienoate <=> 4-Hydroxy-2-oxopentanoate. Reaction R02601 (IM701_16110, IM701_20980, IM701_15590), as in step 5 of module M00569.
(8) 4-Hydroxy-2-oxopentanoate <=> Acetaldehyde. Reaction R00750 (dmpG), as in step 6 of module M00569.
(9) Acetaldehyde <=> Acetyl-CoA. Reaction R00228 (IM701_15585, IM701_20975), as in step 7 of module M00569.

[Galacturonate degradation, bacteria, galacturonate => pyruvate + glyceraldehyde-3P (module M00631, partly present)]
(1) D-Galacturonate <=> D-Tagaturonate (R01983, EC 5.3.1.12). Catalysed by glucuronate isomerase: uxaC (IM701_16050), uxaC (IM701_17160).
(2) D-Tagaturonate <=> D-Altronate. Reaction R02555.
(3) D-Altronate <=> 2-Dehydro-3-deoxy-D-gluconate. D-Altronate <=> 2-Dehydro-3-deoxy-D-gluconate + H2O (R01540, EC 4.2.1.7). Catalysed by altronate hydrolase: IM701_16105.
(4) 2-Dehydro-3-deoxy-D-gluconate <=> 2-Dehydro-3-deoxy-6-phospho-D-gluconate. ATP + 2-Dehydro-3-deoxy-D-gluconate <=> ADP + 2-Dehydro-3-deoxy-6-phospho-D-gluconate (R01541, EC 2.7.1.45). Catalysed by 2-dehydro-3-deoxygluconokinase: IM701_16085, IM701_17225.
(5) 2-Dehydro-3-deoxy-6-phospho-D-gluconate <=> Pyruvate + D-Glyceraldehyde 3-phosphate. Reaction R05605 (eda), as in step 4 of module M00008.

[Further reactions]
Acetyl-CoA <=> Malonyl-CoA. ATP + Acetyl-CoA + HCO3- <=> ADP + Orthophosphate + Malonyl-CoA (R00742, EC 6.4.1.2). Catalysed by acetyl-CoA carboxylase, biotin carboxylase subunit: accC (IM701_06690), IM701_08440; acetyl-CoA carboxylase carboxyl transferase subunit alpha: IM701_08220; acetyl-CoA carboxylase carboxyl transferase subunit beta: IM701_11615; acetyl-CoA carboxylase biotin carboxyl carrier protein: IM701_06695.
3-Hydroxypropionyl-CoA <=> Propenoyl-CoA. 3-Hydroxypropionyl-CoA <=> Propenoyl-CoA + H2O (R03045, EC 4.2.1.17). Catalysed by enoyl-CoA hydratase: IM701_12155.
2-Methylfumaryl-CoA <=> 3-Methylfumaryl-CoA (R09283, EC 5.4.1.3). Catalysed by 2-methylfumaryl-CoA isomerase: IM701_11940.
3-Methylfumaryl-CoA <=> (3S)-Citramalyl-CoA. 3-Methylfumaryl-CoA + H2O <=> (3S)-Citramalyl-CoA (R09282, EC 4.2.1.153). Catalysed by 3-methylfumaryl-CoA hydratase: IM701_15755.
Crotonoyl-CoA <=> (S)-3-Hydroxybutanoyl-CoA. (S)-3-Hydroxybutanoyl-CoA <=> Crotonoyl-CoA + H2O (R03026, EC 4.2.1.17). Catalysed by enoyl-CoA hydratase: IM701_12155.
(S)-3-Hydroxybutanoyl-CoA <=> Acetoacetyl-CoA. (S)-3-Hydroxybutanoyl-CoA + NAD+ <=> Acetoacetyl-CoA + NADH + H+ (R01975, EC 1.1.1.35). Catalysed by 3-hydroxyacyl-CoA dehydrogenase: IM701_12110.
Oxaloacetate + Acetyl-CoA <=> Citrate. Citrate + CoA <=> Acetyl-CoA + H2O + Oxaloacetate (R00351, EC 2.3.3.1). Catalysed by citrate synthase: IM701_06940.
Isocitrate <=> Oxalosuccinate. Isocitrate + NADP+ <=> Oxalosuccinate + NADPH + H+ (R01899, EC 1.1.1.42). Catalysed by isocitrate dehydrogenase: IM701_11700.
Oxalosuccinate <=> 2-Oxoglutarate. Oxalosuccinate <=> 2-Oxoglutarate + CO2 (R00268, EC 1.1.1.42). Catalysed by isocitrate dehydrogenase: IM701_11700.
2-Oxoglutarate <=> L-Glutamate. L-Glutamate + NADP+ + H2O <=> 2-Oxoglutarate + Ammonia + NADPH + H+ (R00248, EC 1.4.1.13, 1.4.1.4). Catalysed by glutamate dehydrogenase (NADP+): gdhA (IM701_11740), gdhA (IM701_19635); glutamate synthase (NADPH) large chain: gltB (IM701_00845); glutamate synthase (NADPH) small chain: IM701_00850.
5-Oxopentanoate <=> Glutarate. 5-Oxopentanoate + NAD+ + H2O <=> Glutarate + NADH + H+ (R02401, EC 1.2.1.20). Catalysed by succinate-semialdehyde dehydrogenase / glutarate-semialdehyde dehydrogenase: IM701_12490, IM701_16430, IM701_21070.
Glutaryl-CoA <=> Crotonoyl-CoA. Glutaryl-CoA + Electron-transferring flavoprotein <=> Crotonoyl-CoA + Reduced electron-transferring flavoprotein + CO2 (R02488, EC 1.3.8.6). Catalysed by glutaryl-CoA dehydrogenase: IM701_16645.
Glycine <=> L-Serine. 5,10-Methylenetetrahydrofolate + Glycine + H2O <=> Tetrahydrofolate + L-Serine (R00945, EC 2.1.2.1). Catalysed by glycine hydroxymethyltransferase: IM701_06255.
Hydroxypyruvate <=> D-Glycerate. D-Glycerate + NAD+ <=> Hydroxypyruvate + NADH + H+ (R01388, EC 1.1.1.26, 1.1.1.81). Catalysed by glyoxylate reductase: IM701_05905; glyoxylate/hydroxypyruvate reductase: IM701_16360.
2-Phospho-D-glycerate <=> Phosphoenolpyruvate. 2-Phospho-D-glycerate <=> Phosphoenolpyruvate + H2O (R00658, EC 4.2.1.11). Catalysed by enolase 1/2/3: eno (IM701_06340).
4-Methylbenzyl alcohol <=> p-Tolualdehyde. 4-Methylbenzyl alcohol + NAD+ <=> p-Tolualdehyde + NADH + H+ (R05282, EC 1.1.1.90). Catalysed by aryl-alcohol dehydrogenase: IM701_15955, IM701_17455, IM701_21195.
2-Methylbenzyl alcohol <=> 2-Methylbenzaldehyde. 2-Methylbenzyl alcohol + NAD+ <=> 2-Methylbenzaldehyde + NADH + H+ (R05348, EC 1.1.1.90). Catalysed by aryl-alcohol dehydrogenase: IM701_15955, IM701_17455, IM701_21195.
3-Methylbenzyl alcohol <=> 3-Methylbenzaldehyde. 3-Methylbenzyl alcohol + NAD+ <=> 3-Methylbenzaldehyde + NADH + H+ (R05347, EC 1.1.1.90). Catalysed by aryl-alcohol dehydrogenase: IM701_15955, IM701_17455, IM701_21195.
2-(1,2-Epoxy-1,2-dihydrophenyl)acetyl-CoA <=> 2-Oxepin-2(3H)-ylideneacetyl-CoA (R09837, EC 5.3.3.18). Catalysed by 2-(1,2-epoxy-1,2-dihydrophenyl)acetyl-CoA isomerase: IM701_08255.
